# Carbon fixation in photosynthetic organisms - Acidovorax sp. 1608163
KEGG pathway acio00710
Organism: Acidovorax sp. 1608163 (Prokaryotes > Bacteria > Betaproteobacteria > Acidovorax)
Projected from a reference pathway through KEGG orthologs, so not all of it need apply to this organism.
Only part of this genome's gene assignments is listed here.
Class: Metabolism > Energy metabolism

## CAM (Crassulacean acid metabolism), dark (module M00168, complete in this genome)
Step 1: Phosphoenolpyruvate + CO2 => Oxaloacetate. Orthophosphate + Oxaloacetate <=> H2O + Phosphoenolpyruvate + CO2 (R00345, EC 4.1.1.31). Catalysed by phosphoenolpyruvate carboxylase: EAG14_13320.
Step 2: Oxaloacetate => (S)-Malate. (S)-Malate + NAD+ <=> Oxaloacetate + NADH + H+ (R00342, EC 1.1.1.37). Catalysed by malate dehydrogenase: EAG14_12270.

## Reductive pentose phosphate cycle (Calvin cycle) (module M00165, partly present)
Step 1: CO2 + D-Ribulose 1,5-bisphosphate => 3-Phospho-D-glycerate. Reaction R00024.
Step 2: 3-Phospho-D-glycerate => 3-Phospho-D-glyceroyl phosphate. ATP + 3-Phospho-D-glycerate <=> ADP + 3-Phospho-D-glyceroyl phosphate (R01512, EC 2.7.2.3). Catalysed by phosphoglycerate kinase: EAG14_00390.
Step 3: 3-Phospho-D-glyceroyl phosphate => D-Glyceraldehyde 3-phosphate. D-Glyceraldehyde 3-phosphate + Orthophosphate + NAD+ <=> 3-Phospho-D-glyceroyl phosphate + NADH + H+ (R01061, EC 1.2.1.12). Catalysed by glyceraldehyde 3-phosphate dehydrogenase (phosphorylating): gap (EAG14_01285).
Step 4: D-Glyceraldehyde 3-phosphate <=> Glycerone phosphate (R01015, EC 5.3.1.1). Catalysed by triosephosphate isomerase (TIM): EAG14_04955.
Step 5: D-Glyceraldehyde 3-phosphate + Glycerone phosphate => D-Fructose 1,6-bisphosphate. D-Fructose 1,6-bisphosphate <=> Glycerone phosphate + D-Glyceraldehyde 3-phosphate (R01068, EC 4.1.2.13). Catalysed by fructose-bisphosphate aldolase, class II: EAG14_01340.
Step 6: D-Fructose 1,6-bisphosphate => D-Fructose 6-phosphate. D-Fructose 1,6-bisphosphate + H2O <=> D-Fructose 6-phosphate + Orthophosphate (R00762, EC 3.1.3.11). Catalysed by fructose-1,6-bisphosphatase I: EAG14_07240.
Step 7: D-Fructose 6-phosphate + D-Glyceraldehyde 3-phosphate <=> D-Erythrose 4-phosphate + D-Xylulose 5-phosphate (R01067, EC 2.2.1.1). Catalysed by transketolase: tkt (EAG14_01290), EAG14_17725, EAG14_17730.
Step 8: D-Erythrose 4-phosphate + Glycerone phosphate => Sedoheptulose 1,7-bisphosphate. Sedoheptulose 1,7-bisphosphate <=> Glycerone phosphate + D-Erythrose 4-phosphate (R01829, EC 4.1.2.13). Catalysed by fructose-bisphosphate aldolase, class II: EAG14_01340.
Step 9: From the product of step 7: D-Erythrose 4-phosphate + D-Fructose 6-phosphate => Sedoheptulose 7-phosphate + D-Glyceraldehyde 3-phosphate. Sedoheptulose 7-phosphate + D-Glyceraldehyde 3-phosphate <=> D-Erythrose 4-phosphate + D-Fructose 6-phosphate (R08575, EC 2.2.1.2). Catalysed by transaldolase: tal (EAG14_17915).
Step 10: From the product of step 8: Sedoheptulose 1,7-bisphosphate => Sedoheptulose 7-phosphate. Reaction R01845.
Step 11: Sedoheptulose 7-phosphate + D-Glyceraldehyde 3-phosphate <=> D-Ribose 5-phosphate + D-Xylulose 5-phosphate (R01641, EC 2.2.1.1). Catalysed by transketolase: tkt, EAG14_17725, EAG14_17730.
Step 12: D-Ribose 5-phosphate <=> D-Ribulose 5-phosphate (R01056, EC 5.3.1.6). Catalysed by ribose 5-phosphate isomerase A: rpiA (EAG14_10690).
Step 13: From the product of step 11: D-Xylulose 5-phosphate => D-Ribulose 5-phosphate. D-Ribulose 5-phosphate <=> D-Xylulose 5-phosphate (R01529, EC 5.1.3.1). Catalysed by ribulose-phosphate 3-epimerase: EAG14_01870.
Step 14: D-Ribulose 5-phosphate => D-Ribulose 1,5-bisphosphate. Reaction R01523.

## Further reactions
- (S)-Malate <=> Pyruvate + CO2. (S)-Malate + NADP+ <=> Pyruvate + CO2 + NADPH + H+ (R00216, EC 1.1.1.40). Catalysed by malate dehydrogenase (oxaloacetate-decarboxylating)(NADP+): EAG14_14010, EAG14_22290.

## Modules complete in this genome
- CAM (Crassulacean acid metabolism), dark (M00168)
